A KEGG organism pathway
Organism: Alteromonas macleodii Black Sea 11 (Prokaryotes > Bacteria > other Gammaproteobacteria > Alteromonas)
The steps and any description are KEGG's general ones. This genome's genes are matched to them by orthology.

## Reactions
* 5-Carboxy-2-pentenoyl-CoA => (3S)-3-Hydroxyadipyl-CoA. 5-Carboxy-2-pentenoyl-CoA + H2O <=> (3S)-3-Hydroxyadipyl-CoA (R06942, EC 4.2.1.17). Catalysed by 3-hydroxyacyl-CoA dehydrogenase / enoyl-CoA hydratase / 3-hydroxybutyryl-CoA epimerase: fadJ (AMBLS11_05865); 3-hydroxyacyl-CoA dehydrogenase / enoyl-CoA hydratase / 3-hydroxybutyryl-CoA epimerase / enoyl-CoA isomerase: fadB (AMBLS11_02585).
* (3S)-3-Hydroxyadipyl-CoA => 3-Oxoadipyl-CoA. (3S)-3-Hydroxyadipyl-CoA + NAD+ <=> 3-Oxoadipyl-CoA + NADH + H+ (R06941, EC 1.1.1.35). Catalysed by 3-hydroxyacyl-CoA dehydrogenase / enoyl-CoA hydratase / 3-hydroxybutyryl-CoA epimerase: fadJ; 3-hydroxyacyl-CoA dehydrogenase / enoyl-CoA hydratase / 3-hydroxybutyryl-CoA epimerase / enoyl-CoA isomerase: fadB.

The pathway described above: Caprolactam degradation - Alteromonas macleodii Black Sea 11
KEGG pathway amk00930
Class: Metabolism > Xenobiotics biodegradation and metabolism
